A KEGG organism pathway
Organism: Ralstonia pseudosolanacearum RS 476 (Prokaryotes > Bacteria > Betaproteobacteria > Ralstonia)
Projected from a reference pathway through KEGG orthologs, so not all of it need apply to this organism.
Only part of this genome's gene assignments is listed here.

[Reactions]
L-Tyrosine <=> 3-(4-Hydroxyphenyl)pyruvate. L-Tyrosine + 2-Oxoglutarate <=> 3-(4-Hydroxyphenyl)pyruvate + L-Glutamate (R00734, EC 2.6.1.1, 2.6.1.57, 2.6.1.9). Catalysed by aspartate aminotransferase: CDC45_05625, CDC45_22335, CDC45_23815; histidinol-phosphate aminotransferase: CDC45_04650, CDC45_15045; aromatic-amino-acid transaminase: CDC45_05165.
Prephenate => 3-(4-Hydroxyphenyl)pyruvate. Prephenate + NAD+ <=> 3-(4-Hydroxyphenyl)pyruvate + CO2 + NADH + H+ (R01728, EC 1.3.1.12). Catalysed by prephenate dehydrogenase: CDC45_04655.

This pathway is Novobiocin biosynthesis - Ralstonia pseudosolanacearum RS 476.
KEGG pathway rpu00401
Class: Metabolism > Biosynthesis of other secondary metabolites
